iEC042_1314 (pascalaldo/bigg_models_data): Glyoxylate Metabolism
Organism: an organism or community that the file does not name
4 reactions and 4 genes.

reaction | equation | compartment | EC | gene rule | PMID
glyoxalate carboligase | H+ + 2 Glyoxylate => 2-Hydroxy-3-oxopropanoate + CO2 | cytosol | 4.1.1.47 | EC042_0551 | -
glycerate kinase | (R)-Glycerate + ATP => 3-Phospho-D-glycerate + ADP + H+ | cytosol | 2.7.1.31 | EC042_0557 | -
Glycolate dehydrogenase (NAD) | NADH + H+ + Glyoxylate => NAD+ + Glycolate | cytosol | 1.1.1.26, 1.1.1.29, 1.1.1.79 | EC042_3859 or EC042_1098 | -
Glycolate dehydrogenase (NADP) | H+ + NADPH + Glyoxylate => Glycolate + NADP+ | cytosol | 1.1.1.79 | EC042_1098 or EC042_3859 | -

Genes: EC042_0551, EC042_0557, EC042_3859, EC042_1098